Riboflavin Metabolism in Pseudomonas aeruginosa PAO1
Subsystem of pseudomodel (karthik1290/Metrec), a genome-scale metabolic model of Pseudomonas aeruginosa PAO1. It holds 9 reactions and 7 genes.

1. GTP cyclohydrolase II (GTPCII), EC 3.5.4.25
   3 H2O + GTP → 2 H+ + Diphosphate + Formate + 2,5-Diamino-6-hydroxy-4-(5'-phosphoribosylamino)-pyrimidine  (cytoplasm or cytosol)
   Genes: ribB [PA4054] or ribA [PA4047]

2. diaminohydroxyphosphoribosylaminopyrimidine deaminase (DHPPDA2), EC 3.5.4.26
   H2O + H+ + 2,5-Diamino-6-hydroxy-4-(5'-phosphoribosylamino)-pyrimidine → Ammonium + 5-Amino-6-(5'-phosphoribosylamino)uracil  (cytoplasm or cytosol)
   Genes: ribD [PA4056]

3. 5-amino-6-(5-phosphoribosylamino)uracil reductase (APRAUR), EC 1.1.1.193
   H+ + NADPH + 5-Amino-6-(5'-phosphoribosylamino)uracil → NADP+ + 5-Amino-6-(5'-phosphoribitylamino)uracil  (cytoplasm or cytosol)
   Genes: ribD [PA4056]

4. pyrimidine phosphatase (PMDPHT), EC 3.1.3.-, 3.1.3.104
   H2O + 5-Amino-6-(5'-phosphoribitylamino)uracil → Phosphate + 4-(1-D-Ribitylamino)-5-aminouracil  (cytoplasm or cytosol)
   Genes: aceK [PA1376]

5. riboflavin synthase (RBFSa), EC 2.5.1.9
   4-(1-D-Ribitylamino)-5-aminouracil + 3,4-dihydroxy-2-butanone 4-phosphate → 2 H2O + Phosphate + 6,7-Dimethyl-8-(1-D-ribityl)lumazine  (cytoplasm or cytosol)
   Genes: ribE [PA4053]

6. riboflavin synthase (RBFSb), EC 2.5.1.9
   2 6,7-Dimethyl-8-(1-D-ribityl)lumazine → 4-(1-D-Ribitylamino)-5-aminouracil + Riboflavin  (cytoplasm or cytosol)
   Genes: ribE [PA4053] or ribC [PA4055]

7. riboflavin kinase (RBFK), EC 2.7.1.26
   ATP + Riboflavin → H+ + ADP + flavin mononucleotide  (cytoplasm or cytosol)
   Genes: ribF [PA4561]

8. FMN adenylyltransferase (FMNAT), EC 2.7.7.2
   H+ + ATP + flavin mononucleotide → Diphosphate + FAD  (cytoplasm or cytosol)
   Genes: ribF [PA4561]

9. 3,4 Dihydroxy-2-butanone-4-phosphate synthase (RIBB)
   alpha-D-Ribose 5-phosphate → H+ + Formate + 3,4-dihydroxy-2-butanone 4-phosphate  (cytoplasm or cytosol)
   Genes: ribB [PA4054]

Genes: ribD, ribF, ribB, ribA, aceK, ribE, ribC